glutaminyl-tRNAgln biosynthesis via transamidation in an organism or community that the file does not name
Subsystem of GCA_023347275.1 (dienerlab/2026_strain_course), a genome-scale metabolic model of an organism or community that the file does not name. It holds 5 reactions and 3 genes.

reaction | equation | compartment | EC | gene rule | PMID
rxn00189_c0: L-Glutamine amidohydrolase | H2O + L-Glutamine => L-Glutamate + NH3 | cytosol | 3.5.1.38, 3.5.1.1 | CP094468_1_191 or CP094468_1_704 | -
rxn06937_c0: L-Glutamate:tRNA(Glu) ligase (AMP-forming) | ATP + L-Glutamate + tRNA-Glu => PPi + H+ + AMP + L-Glutamyl-tRNA-Glu | cytosol | 6.1.1.17 | CP094468_1_2344 | -
rxn00342_c0: L-Asparagine amidohydrolase | H2O + L-Asparagine => NH3 + L-Aspartate | cytosol | 3.5.1.38, 3.5.1.1 | CP094468_1_191 or CP094468_1_704 | -
rxn00347_c0: L-Aspartate ammonia-lyase | L-Aspartate => NH3 + Fumarate | cytosol | 3.5.1.38, 3.5.1.1 | CP094468_1_191 or CP094468_1_704 | -
rxn01153_c0: D-Glutamine amidohydrolase | H2O + D-Glutamine => NH3 + D-Glutamate | cytosol | 3.5.1.38, 3.5.1.1 | CP094468_1_191 or CP094468_1_704 | -

Genes: CP094468_1_191, CP094468_1_704, CP094468_1_2344